SRR9220554.asm1 (Gibbons-Lab/2021_microbiome_course_data): Secondary transporters
Organism: an organism or community that the file does not name
5 reactions and 3 genes.
The model file names no subsystems; reactions are grouped by the subsystem or pathway that their identifiers have in BiGG, VMH, KEGG or MetaCyc, so a group may be only a fragment of its pathway.

reaction | equation | compartment | EC | gene rule | PMID
CELBt2 | Cellobiose [extracellular space] + H+ [extracellular space] -> Cellobiose [cytosol] + H+ [cytosol] | several | - | k141_11_37 | -
GALt2_3 | Beta D-Galactose [extracellular space] + H+ [extracellular space] -> Beta D-Galactose [cytosol] + H+ [cytosol] | several | - | k141_11_37 | -
GLCAt2 | Alpha D-glucose [extracellular space] + H+ [extracellular space] -> Alpha D-glucose [cytosol] + H+ [cytosol] | several | - | k141_11_37 | -
D sorbitol transport in via proton symport | H+ [extracellular space] + D-Sorbitol [extracellular space] -> H+ [cytosol] + D-Sorbitol [cytosol] | several | - | k141_11_37 or k141_17_44 | -
XANt3 | Uracil [extracellular space] + Xanthine [extracellular space] -> Uracil [cytosol] + Xanthine [cytosol] | several | - | k141_23_380 | -

Genes: k141_11_37, k141_17_44, k141_23_380